Sulfur cycle - Polynucleobacter tropicus
KEGG pathway ptrp01320
Organism: Polynucleobacter tropicus (Prokaryotes > Bacteria > Betaproteobacteria > Polynucleobacter)
Projected from a reference pathway through KEGG orthologs, so not all of it need apply to this organism.
Class: Pathway map

[Reactions]
Sulfate => Adenylyl sulfate. ATP + Sulfate <=> Diphosphate + Adenylyl sulfate (R00529, EC 2.7.7.4). Catalysed by sulfate adenylyltransferase subunit 1: DCO17_07705; sulfate adenylyltransferase subunit 2: DCO17_07700.
3'-Phosphoadenylyl sulfate => Sulfite. Thioredoxin + 3'-Phosphoadenylyl sulfate <=> Thioredoxin disulfide + Sulfite + Adenosine 3',5'-bisphosphate (R02021, EC 1.8.4.8). Catalysed by phosphoadenosine phosphosulfate reductase: DCO17_07695.
Sulfite => Hydrogen sulfide. Hydrogen sulfide + 3 NADP+ + 3 H2O <=> Sulfite + 3 NADPH + 3 H+ (R00858, EC 1.8.1.2). Catalysed by sulfite reductase (NADPH) hemoprotein beta-component: DCO17_01800.
Thiosulfate => Sulfate. Thiosulfate + 5 H2O + 8 Ferricytochrome c <=> 2 Sulfate + 8 Ferrocytochrome c + 10 H+ (R10151). Catalysed by L-cysteine S-thiosulfotransferase: soxA (DCO17_04435), soxA (DCO17_06010); L-cysteine S-thiosulfotransferase: soxX (DCO17_06005); S-sulfosulfanyl-L-cysteine sulfohydrolase: soxB (DCO17_06000); sulfane dehydrogenase subunit SoxC: soxC (DCO17_06030); sulfur-oxidizing protein SoxY: DCO17_04425, soxY (DCO17_06020); sulfur-oxidizing protein SoxZ: DCO17_04430, soxZ (DCO17_06015); S-disulfanyl-L-cysteine oxidoreductase SoxD: DCO17_06025.
Hydrogen sulfide => Sulfur. Hydrogen sulfide + 2 Ferricytochrome c <=> Sulfur + 2 Ferrocytochrome c + 2 H+ (R09499, EC 1.8.2.3). Catalysed by sulfide dehydrogenase [flavocytochrome c] flavoprotein chain: DCO17_04220.
Hydrogen sulfide => L-Cysteine. O-Acetyl-L-serine + Hydrogen sulfide <=> L-Cysteine + Acetate (R00897, EC 2.5.1.47). Catalysed by cysteine synthase: cysK (DCO17_05250), cysK (DCO17_07675).

[Modules complete in this genome]
Cysteine biosynthesis, serine => cysteine (M00021)
Sulfur oxidation, SOX system, thiosulfate => sulfate (M00595)
